# De Novo Triacylglycerol Biosynthesis TG(22:0/22:0/8:0) (SMP0101140, PW102180)

Organism: Mus musculus
Category: Metabolic
Propagated by homology from PW027488

## Summary
A triglyceride (TG, triacylglycerol, TAG, or triacylglyceride) is an ester derived from glycerol and three fatty acids. Triglycerides are the main constituents of body fat in humans and other animals, as well as vegetable fat. They are also present in the blood to enable the bidirectional transference of adipose fat and blood glucose from the liver, and are a major component of human skin oils (Wikipedia). De novo biosynthesis of triglycerides is also known as the phosphatidic acid pathway, and it is mainly associated with the liver and adipose tissue. All membrane-localized enzymes are coloured dark green in the image. First, dihydroxyacetone phosphate (or glycerone phosphate) from glycolysis is used by the cytosolic enzyme glycerol-3-phosphate dehydrogenase [NAD(+)] to synthesize sn-glycerol 3-phosphate. Second, the mitochondrial outer membrane enzyme glycerol-3-phosphate acyltransferase esterifies an acyl-group to the sn-1 position of sn-glycerol 3-phosphate to form 1-acyl-sn-glycerol 3-phosphate (lysophosphatidic acid or LPA). The next three steps are localized to the endoplasmic reticulum membrane. The enzyme 1-acyl-sn-glycerol-3-phosphate acyltransferase converts LPA into phosphatidic acid (1,2-diacyl-sn-glycerol 3-phosphate) by esterifying an acyl-group to the sn-2 position of the glycerol backbone. Next, magnesium-dependent phosphatidate phosphatase catalyzes the conversion of phosphatidic acid into diacylglycerol. Last, the enzyme diacylglycerol O-acyltransferase synthesizes triacylglycerol from diacylglycerol and a fatty acyl-CoA.

## Reactions
1. NADH + Dihydroxyacetone phosphate + Hydrogen Ion => NAD + Glycerol 3-phosphate; catalyst: Glycerol-3-phosphate dehydrogenase [NAD(+)], cytoplasmic (Gpd1)
2. Docosanoyl-CoA + Glycerol 3-phosphate => Coenzyme A + LPA(22:0/0:0); catalyst: Glycerol-3-phosphate acyltransferase 1, mitochondrial (Gpam)
3. Transport: LPA(22:0/0:0) [Mitochondrial Outer Membrane] => LPA(22:0/0:0) [Endoplasmic Reticulum Membrane]
4. Docosanoyl-CoA + LPA(22:0/0:0) => Coenzyme A + PA(22:0/22:0); catalyst: 1-acyl-sn-glycerol-3-phosphate acyltransferase beta (Agpat2)
5. PA(22:0/22:0) + Water => DG(22:0/22:0/0:0) + Phosphate; catalyst: Phosphatidate phosphatase LPIN1 (Lpin1)
6. DG(22:0/22:0/0:0) + Octanoyl-CoA => Coenzyme A + TG(22:0/22:0/8:0); catalyst: Diacylglycerol O-acyltransferase 1 (Dgat1)

## Linked pathways
Glycolysis via Dihydroxyacetone phosphate

## Proteins
Diacylglycerol O-acyltransferase 1 (Dgat1, Q9Z2A7); Glycerol-3-phosphate acyltransferase 1, mitochondrial (Gpam, Q61586); Phosphatidate phosphatase LPIN1 (Lpin1, Q91ZP3); 1-acyl-sn-glycerol-3-phosphate acyltransferase beta (Agpat2, Q8K3K7); Glycerol-3-phosphate dehydrogenase [NAD(+)], cytoplasmic (Gpd1, P13707)

## Metabolites
Coenzyme A; DG(22:0/22:0/0:0); Dihydroxyacetone phosphate; Docosanoyl-CoA; Glycerol 3-phosphate; Hydrogen Ion; LPA(22:0/0:0); NAD; NADH; Octanoyl-CoA; PA(22:0/22:0); Phosphate; TG(22:0/22:0/8:0); Water

## References
PMID 8944226